AGORA2 Escherichia coli EC4422: Plant polysaccharide degradation
Organism: Escherichia coli EC4422
6 reactions and 5 genes.

1. UDP-apiose:apigenin 7-O-beta-D-glucoside 2-O-beta-D-apiofuranosyltransferase
   Apigenin 7-O-beta-D-glucoside + UDP-apiose <=> Apigenin 7-O-[beta-D-apiosyl-(1->2)-beta-D-glucoside] + proton + UDP  (cytosol)
   Genes: ECEC4422_RS21315

2. ATP:L-arabinose 1-phosphotransferase
   L-arabinose + ATP <=> ADP + beta-L-Arabinose 1-phosphate  (cytosol)
   Genes: ECEC4422_RS01850 or WP_000144081.1

3. a-galactosidase (melibiose), EC 3.2.1.22
   Water + Melibiose => D-Galactose + D-glucose  (cytosol)
   Genes: ECEC4422_RS00765

4. a-galactosidase (stachyose), EC 3.2.1.22
   Water + Stachyose <=> D-Galactose + Raffinose  (cytosol)
   Genes: ECEC4422_RS00765

5. Raffinose galactohydrolase, EC 3.2.1.22
   Water + Raffinose => D-Galactose + Sucrose  (cytosol)
   Genes: ECEC4422_RS00765

6. Vicianin hydrolase
   Benzaldehyde cyanohydrin + Vicianose <=> Water + (R)-Vicianin  (cytosol)
   Genes: ECEC4422_RS02875